Cardiolipin Biosynthesis CL(20:3(11Z,14Z,17Z)/22:5(4Z,7Z,10Z,13Z,16Z)/22:6(4Z,7Z,10Z,13Z,16Z,19Z)/16:1(9Z)) (SMP0340335)

Organism: Mus musculus
Category: Metabolite Pathway / Metabolic

Description
Cardiolipin (CL) is an important component of the inner mitochondrial membrane where it constitutes about 20% of the total lipid composition. It is essential for the optimal function of numerous enzymes that are involved in mitochondrial energy metabolism (Wikipedia). Cardiolipin biosynthesis occurs mainly in the mitochondria, but there also exists an alternative synthesis route for CDP-diacylglycerol that takes place in the endoplasmic reticulum. This second route may supplement this pathway. All membrane-localized enzymes are coloured dark green in the image. First, dihydroxyacetone phosphate (or glycerone phosphate) from glycolysis is used by the cytosolic enzyme glycerol-3-phosphate dehydrogenase [NAD(+)] to synthesize sn-glycerol 3-phosphate. Second, the mitochondrial outer membrane enzyme glycerol-3-phosphate acyltransferase esterifies an acyl-group to the sn-1 position of sn-glycerol 3-phosphate to form 1-acyl-sn-glycerol 3-phosphate (lysophosphatidic acid or LPA). Third, the enzyme 1-acyl-sn-glycerol-3-phosphate acyltransferase converts LPA into phosphatidic acid (PA or 1,2-diacyl-sn-glycerol 3-phosphate) by esterifying an acyl-group to the sn-2 position of the glycerol backbone. PA is then transferred to the inner mitochondrial membrane to continue cardiolipin synthesis. Fourth, magnesium-dependent phosphatidate cytidylyltransferase catalyzes the conversion of PA into CDP-diacylglycerol. Fifth, CDP-diacylglycerol--glycerol-3-phosphate 3-phosphatidyltransferase synthesizes phosphatidylglycerophosphate (PGP). Sixth, phosphatidylglycerophosphatase and protein-tyrosine phosphatase dephosphorylates PGP to form phosphatidylglycerol (PG). Last, cardiolipin synthase catalyzes the synthesis of cardiolipin by transferring a phosphatidyl group from a second CDP-diacylglycerol to PG. It requires a divalent metal cation cofactor.

Proteins
Glycerol-3-phosphate dehydrogenase [NAD(+)], cytoplasmic (Gpd1, P13707); Glycerol-3-phosphate dehydrogenase [NAD(+)], cytoplasmic (Gpd1, Q5DTS5); 1-Acyl-sn-glycerol-3-phosphate acyltransferase epsilon (Agpat5, Q9D1E8); 1-acyl-sn-glycerol-3-phosphate acyltransferase epsilon (Agpat5, Q8CGN6); Phosphatidate cytidylyltransferase 2 (Cds2, Q99L43); Phosphatidate cytidylyltransferase 2 (Cds2, Q6NSU1); CDP-diacylglycerol--glycerol-3-phosphate 3-phosphatidyltransferase, mitochondrial (Pgs1, Q8BHF7); CDP-diacylglycerol--glycerol-3-phosphate 3-phosphatidyltransferase, mitochondrial (Pgs1, Q8R4R7); Phosphatidylglycerophosphatase and protein-tyrosine phosphatase 1 (Ptpmt1, Q66GT5); Phosphatidylglycerophosphatase and protein-tyrosine phosphatase 1 (Ptpmt1, Q9D622); Glycerol-3-phosphate acyltransferase; Cardiolipin synthase

Genes in the diagram
Gpam, Crls1

Metabolites
CDP-DG(22:6(4Z,7Z,10Z,13Z,16Z,19Z)/16:1(9Z)); Coenzyme A; Cytidine monophosphate; Cytidine triphosphate; Dihydroxyacetone phosphate; Eicosatrienoyl-CoA; Glycerol 3-phosphate; Hydrogen Ion; NAD; NADH; Osbondoyl-CoA; PG(16:0/16:0); Phosphate; Pyrophosphate; Water

Reactions among these elements
1. Dihydroxyacetone phosphate + NADH => Glycerol 3-phosphate + NAD; catalyst: Glycerol-3-phosphate dehydrogenase [NAD(+)], cytoplasmic (Gpd1)

References
PMID 3027100, PMID 3755721, PMID 3015943, PMID 1721057, PMID 16682971, PMID 16141072